One subsystem of BiGGr 562_20517, a genome-scale metabolic model of Escherichia coli (genome 562.20517): 5 reactions and 4 genes.

- ATP(4-) + D-glycerate -> 3-phosphonato-D-glycerate(3-) + ADP(3-) + hydron in the cytosol. glycerate kinase (EC 2.7.1.31), encoded by EMLEAOCG_02991.
- 2 glyoxylate + hydron -> 2-hydroxy-3-oxopropanoate + CO2 in the cytosol. glyoxalate carboligase (EC 4.1.1.47), encoded by EMLEAOCG_02997.
- glyoxylate + hydron + NADH(2-) -> glycolate + NAD(1-) in the cytosol. Glycolate dehydrogenase (NAD) (EC 1.1.1.26, 1.1.1.29, 1.1.1.79), encoded by EMLEAOCG_04484 or EMLEAOCG_02264.
- glyoxylate + hydron + NADPH(4-) -> glycolate + NADP(3-) in the cytosol. Glycolate dehydrogenase (NADP) (EC 1.1.1.79), encoded by EMLEAOCG_02264 or EMLEAOCG_04484.
- dehydroglycinate + H2O + hydron -> glyoxylate + ammonium in the cytosol. Dehydroglycine Hydratase, spontaneous (no gene).

Subsystem: Glyoxylate Metabolism